Folate biosynthesis in an organism or community that the file does not name
Subsystem of SRR9205982.asm1 (Gibbons-Lab/2021_microbiome_course_data), a genome-scale metabolic model of an organism or community that the file does not name. It holds 6 reactions and 3 genes.
The model file names no subsystems; reactions are grouped by the subsystem or pathway that their identifiers have in BiGG, VMH, KEGG or MetaCyc, so a group may be only a fragment of its pathway.

reaction | equation | compartment | EC | gene rule | PMID
Dihydrofolate:NAD+ oxidoreductase | Folate + H+ + Nicotinamide adenine dinucleotide - reduced -> 7,8-Dihydrofolate + Nicotinamide adenine dinucleotide | cytosol | 1.5.1.3 | k141_5_121 or k141_5_122 | -
Dihydroneopterin aldolase | Dihydroneopterin -> 2 Amino 4 hydroxy 6 hydroxymethyl 7 8 dihydropteridine + Glycolaldehyde | cytosol | - | - | -
Dihydropteroate synthase | 2 Amino 4 hydroxy 6 hydroxymethyl 7 8 dihydropteridine + 4-Aminobenzoate -> Dihydropteroate + H2O | cytosol | - | k141_68_204 | -
PABB | Chorismate + Ammonium -> 4-amino-4-deoxychorismate + H2O | cytosol | 2.6.1.85 | - | -
5,6,7,8-Tetrahydrofolate:NAD+ oxidoreductase | Folate + 2 H+ + 2 Nicotinamide adenine dinucleotide - reduced -> 2 Nicotinamide adenine dinucleotide + 5,6,7,8-Tetrahydrofolate | cytosol | 1.5.1.3 | k141_5_121 or k141_5_122 | -
5,6,7,8-Tetrahydrofolate:NADP+ oxidoreductase | Folate + 2 H+ + 2 Nicotinamide adenine dinucleotide phosphate - reduced -> 2 Nicotinamide adenine dinucleotide phosphate + 5,6,7,8-Tetrahydrofolate | cytosol | 1.5.1.3 | k141_5_121 or k141_5_122 | -

Genes: k141_5_121, k141_5_122, k141_68_204